One subsystem of AGORA2 Staphylococcus aureus subsp aureus VRS5, a genome-scale metabolic model of Staphylococcus aureus subsp aureus VRS5, version 2.01: 160 reactions and 22 genes.

reaction | equation | compartment | EC | gene rule | PMID
14-methyl-hexa-decanoyl-ACP[acyl-carrier-protein] transferase | 14-methyl-hexa-decanoyl-ACP + Coenzyme A ⇌ acyl carrier protein + fa12coa,Anteiso-C17:0 CoA Anteisoheptadecanoyl-CoA | cytosol | 2.3.1.180 | MQI_RS11045 | -
2-methylbutanoyl-CoA[acyl-carrier-protein] transferase | 2-methylbutanoyl-CoA(4-) + acyl carrier protein ⇌ 2-methylbutanoyl-ACP,2-methylbutyryl-ACP + Coenzyme A | cytosol | 2.3.1.180 | MQI_RS11045 | -
12-methyl-tetra-decanoyl-ACP[acyl-carrier-protein] transferase | 12-methyl-tetra-decanoyl-ACP + Coenzyme A ⇌ acyl carrier protein + fa4coa,Anteiso-C15:0 CoA Anteisopentadecanoyl-CoA | cytosol | 2.3.1.180 | MQI_RS11045 | -
2-methylpropionyl-CoA[acyl-carrier-protein] transferase | acyl carrier protein + isobutyryl-CoA(4-) ⇌ 2-methylpropionyl-ACP,isobutyryl-ACP + Coenzyme A | cytosol | 2.3.1.180 | MQI_RS11045 | -
14-methyl-pentadecanoyl-ACP[acyl-carrier-protein] transferase | 14-methyl-pentadecanoyl-ACP + Coenzyme A ⇌ acyl carrier protein + fa6coa,Iso-C16:0 CoA Isohexadecanoyl-CoA | cytosol | 2.3.1.180 | MQI_RS11045 | -
15-methyl-hexa-decanoyl-ACP[acyl-carrier-protein] transferase | 15-methyl-hexa-decanoyl-ACP + Coenzyme A ⇌ acyl carrier protein + fa11coa, Iso-C17:0 CoA Isoheptadecanoyl-CoA | cytosol | 2.3.1.180 | MQI_RS11045 | -
13-methyl-tetra-decanoyl-ACP[acyl-carrier-protein] transferase | 13-methyl-tetra-decanoyl-ACP + Coenzyme A ⇌ acyl carrier protein + fa3coa,Iso-C15:0 CoA Isopentadecanoyl-CoA | cytosol | 2.3.1.180 | MQI_RS11045 | -
12-methyl-tridecanoyl-ACP[acyl-carrier-protein] transferase | 12-methyl-tridecanoyl-ACP + Coenzyme A ⇌ acyl carrier protein + fa1coa,Iso-C14:0 CoA Isotetradecanoyl-CoA | cytosol | 2.3.1.180 | MQI_RS11045 | -
3-methylbutanoyl-CoA[acyl-carrier-protein] transferase | acyl carrier protein + Isovaleryl-CoA ⇌ 3-methylbutanoyl-ACP,isovaleryl-ACP + Coenzyme A | cytosol | 2.3.1.180 | MQI_RS11045 | -
hexadecanoyl-ACP[acyl-carrier-protein] transferase | Coenzyme A + Palmitoyl-ACP (n-C16:0ACP) ⇌ acyl carrier protein + Palmitoyl-CoA (n-C16:0CoA) | cytosol | 2.3.1.180 | MQI_RS11045 | -
stearyl-ACP[acyl-carrier-protein] transferase | Coenzyme A + Octadecanoyl-ACP (n-C18:0ACP) ⇌ acyl carrier protein + Stearoyl-CoA (n-C18:0CoA) | cytosol | 2.3.1.180 | MQI_RS11045 | -
tetradecanoyl-ACP[acyl-carrier-protein] transferase | Coenzyme A + Myristoyl-ACP (n-C14:0ACP) ⇌ acyl carrier protein + Tetradecanoyl-CoA (n-C14:0CoA) | cytosol | 2.3.1.180 | MQI_RS11045 | -
myristoyl-1-acylglycerol-3-phosphate O-acyltransferase | 1-tetradecanoyl-sn-glycerol 3-phosphate + Tetradecanoyl-CoA (n-C14:0CoA) → Coenzyme A + 1,2-ditetradecanoyl-sn-glycerol 3-phosphate | cytosol | 2.3.1.51 | MQI_RS13470 | -
CDP-diacylglycerol synthetase (n-C14:0) | CTP + proton + 1,2-ditetradecanoyl-sn-glycerol 3-phosphate → CDP-1,2-ditetradecanoylglycerol + Diphosphate | cytosol | 2.7.7.41 | MQI_RS11205 | -
Phosphatidylglycerol synthase (n-C14:0) | CDP-1,2-ditetradecanoylglycerol + Glycerol 3-phosphate → CMP + proton + Phosphatidylglycerophosphate (ditetradecanoyl, n-C14:0) | cytosol | 2.7.8.5 | MQI_RS11315 | -
stearoyl-1-acylglycerol-3-phosphate O-acyltransferase | 1-octadecanoyl-sn-glycerol 3-phosphate + Stearoyl-CoA (n-C18:0CoA) → Coenzyme A + 1,2-dioctadecanoyl-sn-glycerol 3-phosphate | cytosol | 2.3.1.51 | MQI_RS13470 | -
CDP-diacylglycerol synthetase (n-C18:0) | CTP + proton + 1,2-dioctadecanoyl-sn-glycerol 3-phosphate → CDP-1,2-dioctadecanoylglycerol + Diphosphate | cytosol | 2.7.7.41 | MQI_RS11205 | -
Phosphatidylglycerol synthase (n-C18:0) | CDP-1,2-dioctadecanoylglycerol + Glycerol 3-phosphate → CMP + proton + Phosphatidylglycerophosphate (dioctadecanoyl, n-C18:0) | cytosol | 2.7.8.5 | MQI_RS11315 | -
phosphatidylglycerol phosphate phosphatase (n-C18:0) | Water + Phosphatidylglycerophosphate (dioctadecanoyl, n-C18:0) → Phosphatidylglycerol (dioctadecanoyl, n-C18:0) + hydrogenphosphate | cytosol | 3.1.3.27 | - | -
stearoyl-cardiolipin synthase | 2 Phosphatidylglycerol (dioctadecanoyl, n-C18:0) ⇌ cardiolipin (tetraoctadecanoyl, n-C18:0) + Glycerol | cytosol | 2.7.8.- | MQI_RS15365 or MQI_RS11495 | -
myristoyl-cardiolipin synthase | 2 Phosphatidylglycerol (ditetradecanoyl, n-C14:0) ⇌ cardiolipin (tetratetradecanoyl, n-C14:0) + Glycerol | cytosol | 2.7.8.- | MQI_RS15365 or MQI_RS11495 | -
palmitoyl-cardiolipin synthase | 2 Phosphatidylglycerol (dihexadecanoyl, n-C16:0) ⇌ cardiolipin (tetrahexadecanoyl, n-C16:0) + Glycerol | cytosol | 2.7.8.- | MQI_RS15365 or MQI_RS11495 | -
anteisopentadecanoyl-cardiolipin synthase | 2 Phosphatidylglycerol (12-methyl-tetradecanoyl, anteiso-C15) ⇌ cardiolipin (12-methyl-tetradecanoyl, anteiso-C15) + Glycerol | cytosol | 2.7.8.- | MQI_RS11495 or MQI_RS15365 | -
anteisoheptadecanoyl-cardiolipin synthase | 2 Phosphatidylglycerol (14-methyl-hexadecanoyl, anteiso-C17) ⇌ cardiolipin (14-methyl-hexadecanoyl, anteiso-C17) + Glycerol | cytosol | 2.7.8.- | MQI_RS15365 or MQI_RS11495 | -
isotetradecanoyl-cardiolipin synthase | 2 Phosphatidylglycerol (12-methyltridecanoyl, iso-C14) ⇌ cardiolipin (12-methyl-tridecanoyl, iso-C14) + Glycerol | cytosol | 2.7.8.- | MQI_RS11495 or MQI_RS15365 | -
isopentadecanoyl-cardiolipin synthase | 2 Phosphatidylglycerol (13-methyltetradecanoyl, iso-C15) ⇌ cardiolipin (13-methyl-tetradecanoyl, iso-C15) + Glycerol | cytosol | 2.7.8.- | MQI_RS15365 or MQI_RS11495 | -
isohexadecanoyl-cardiolipin synthase | 2 Phosphatidylglycerol (14-methylpentadecanoyl, iso-C16) ⇌ cardiolipin (14-methyl-pentadecanoyl, iso-C16) + Glycerol | cytosol | 2.7.8.- | MQI_RS15365 or MQI_RS11495 | -
isoheptadecanoyl-cardiolipin synthase | 2 Phosphatidylglycerol (15-methyl-hexadecanoyl, iso-C17) ⇌ cardiolipin (15-methyl-hexadecanoyl, iso-C17) + Glycerol | cytosol | 2.7.8.- | MQI_RS11495 or MQI_RS15365 | -
Glycerol Kinase | ATP + Glycerol → ADP + Glycerol 3-phosphate + proton | cytosol | 2.7.1.30 | MQI_RS11395 | -
glycerol-3-phosphate acyltransferase (C12:0) | Dodecanoyl-ACP (n-C12:0ACP) + Glycerol 3-phosphate → 1-acyl-sn-glycerol 3-phosphate(2-) + acyl carrier protein | cytosol | 2.3.1.15 | MQI_RS11665 and MQI_RS11040 | -
1-tetradecanoyl-sn-glycerol 3-phosphate O-acyltransferase (n-C12:0) | 1-acyl-sn-glycerol 3-phosphate(2-) + Dodecanoyl-ACP (n-C12:0ACP) → acyl carrier protein + 1,2-didodecanoyl-sn-glycerol 3-phosphate | cytosol | 2.3.1.51 | MQI_RS13470 | -
CDP-diacylglycerol synthetase (n-C12:0) | CTP + proton + 1,2-didodecanoyl-sn-glycerol 3-phosphate → CDP-1,2-didodecanoylglycerol + Diphosphate | cytosol | 2.7.7.41 | MQI_RS11205 | -
Phosphatidylglycerol synthase (n-C12:0) | CDP-1,2-didodecanoylglycerol + Glycerol 3-phosphate → CMP + proton + Phosphatidylglycerophosphate (didodecanoyl, n-C12:0) | cytosol | 2.7.8.5 | MQI_RS11315 | -
Lysophospholipase L1 (2-acylglycerophosphotidate, n-C12:0) | 1-acyl-sn-glycerol 3-phosphate(2-) + Water → laurate + Glycerol 3-phosphate + proton | cytosol | 3.1.1.5 | MQI_RS11405 or MQI_RS13655 | -
glycerol-3-phosphate acyltransferase (C14:0) | Glycerol 3-phosphate + Myristoyl-ACP (n-C14:0ACP) → 1-tetradecanoyl-sn-glycerol 3-phosphate + acyl carrier protein | cytosol | 2.3.1.15 | MQI_RS11665 and MQI_RS11040 | -
1-tetradecanoyl-sn-glycerol 3-phosphate O-acyltransferase (n-C14:0) | 1-tetradecanoyl-sn-glycerol 3-phosphate + Myristoyl-ACP (n-C14:0ACP) → acyl carrier protein + 1,2-ditetradecanoyl-sn-glycerol 3-phosphate | cytosol | 2.3.1.51 | MQI_RS13470 | -
Lysophospholipase L1 (2-acylglycerophosphotidate, n-C14:0) | 1-tetradecanoyl-sn-glycerol 3-phosphate + Water → Glycerol 3-phosphate + proton + tetradecanoate (n-C14:0) | cytosol | 3.1.1.5 | MQI_RS11405 or MQI_RS13655 | -
glycerol-3-phosphate acyltransferase (C14:1) | Glycerol 3-phosphate + cis-tetradec-7-enoyl-[acyl-carrier protein] (n-C14:1) → 1-tetradec-7-enoyl-sn-glycerol 3-phosphate + acyl carrier protein | cytosol | 2.3.1.15 | MQI_RS11040 and MQI_RS11665 | -
1-tetradec-7-enoyl-sn-glycerol 3-phosphate O-acyltransferase (n-C14:1) | 1-tetradec-7-enoyl-sn-glycerol 3-phosphate + cis-tetradec-7-enoyl-[acyl-carrier protein] (n-C14:1) → acyl carrier protein + 1,2-ditetradec-7-enoyl-sn-glycerol 3-phosphate | cytosol | 2.3.1.51 | MQI_RS13470 | -
CDP-diacylglycerol synthetase (n-C14:1) | CTP + proton + 1,2-ditetradec-7-enoyl-sn-glycerol 3-phosphate → CDP-1,2-ditetradec-7-enoylglycerol + Diphosphate | cytosol | 2.7.7.41 | MQI_RS11205 | -
Phosphatidylglycerol synthase (n-C14:1) | CDP-1,2-ditetradec-7-enoylglycerol + Glycerol 3-phosphate → CMP + proton + Phosphatidylglycerophosphate (ditetradec-7-enoyl, n-C14:1) | cytosol | 2.7.8.5 | MQI_RS11315 | -
Lysophospholipase L1 (2-acylglycerophosphotidate, n-C14:1) | 1-tetradec-7-enoyl-sn-glycerol 3-phosphate + Water → Glycerol 3-phosphate + proton + tetradecenoate (n-C14:1) | cytosol | 3.1.1.5 | MQI_RS11405 or MQI_RS13655 | -
glycerol-3-phosphate acyltransferase (C16:0) | Glycerol 3-phosphate + Palmitoyl-ACP (n-C16:0ACP) → 1-hexadecanoyl-sn-glycerol 3-phosphate + acyl carrier protein | cytosol | 2.3.1.15 | MQI_RS11040 and MQI_RS11665 | -
palmitoyl-1-acylglycerol-3-phosphate O-acyltransferase | 1-hexadecanoyl-sn-glycerol 3-phosphate + Palmitoyl-CoA (n-C16:0CoA) → Coenzyme A + 1,2-dihexadecanoyl-sn-glycerol 3-phosphate | cytosol | 2.3.1.51 | MQI_RS13470 | -
CDP-diacylglycerol synthetase (n-C16:0) | CTP + proton + 1,2-dihexadecanoyl-sn-glycerol 3-phosphate → CDP-1,2-dihexadecanoylglycerol + Diphosphate | cytosol | 2.7.7.41 | MQI_RS11205 | -
Phosphatidylglycerol synthase (n-C16:0) | CDP-1,2-dihexadecanoylglycerol + Glycerol 3-phosphate → CMP + proton + Phosphatidylglycerophosphate (dihexadecanoyl, n-C16:0) | cytosol | 2.7.8.5 | MQI_RS11315 | -
1-hexadecanoyl-sn-glycerol 3-phosphate O-acyltransferase (n-C16:0) | 1-hexadecanoyl-sn-glycerol 3-phosphate + Palmitoyl-ACP (n-C16:0ACP) → acyl carrier protein + 1,2-dihexadecanoyl-sn-glycerol 3-phosphate | cytosol | 2.3.1.51 | MQI_RS13470 | -
Lysophospholipase L1 (2-acylglycerophosphotidate, n-C16:0) | 1-hexadecanoyl-sn-glycerol 3-phosphate + Water → Glycerol 3-phosphate + proton + Hexadecanoate (n-C16:0) | cytosol | 3.1.1.5 | MQI_RS11405 or MQI_RS13655 | -
glycerol-3-phosphate acyltransferase (C16:1) | Glycerol 3-phosphate + cis-hexadec-9-enoyl-[acyl-carrier protein] (n-C16:1) → 1-hexadec-9-enoyl-sn-glycerol 3-phosphate + acyl carrier protein | cytosol | 2.3.1.15 | MQI_RS11040 and MQI_RS11665 | -
1-hexadec-7-enoyl-sn-glycerol 3-phosphate O-acyltransferase (n-C16:1) | 1-hexadec-9-enoyl-sn-glycerol 3-phosphate + cis-hexadec-9-enoyl-[acyl-carrier protein] (n-C16:1) → acyl carrier protein + 1,2-dihexadec-9-enoyl-sn-glycerol 3-phosphate | cytosol | 2.3.1.51 | MQI_RS13470 | -
CDP-diacylglycerol synthetase (n-C16:1) | CTP + proton + 1,2-dihexadec-9-enoyl-sn-glycerol 3-phosphate → CDP-1,2-dihexadec-9-enoylglycerol + Diphosphate | cytosol | 2.7.7.41 | MQI_RS11205 | -
Phosphatidylglycerol synthase (n-C16:1) | CDP-1,2-dihexadec-9-enoylglycerol + Glycerol 3-phosphate → CMP + proton + Phosphatidylglycerophosphate (dihexadec-9-enoyl, n-C16:1) | cytosol | 2.7.8.5 | MQI_RS11315 | -
Lysophospholipase L1 (2-acylglycerophosphotidate, n-C16:1) | 1-hexadec-9-enoyl-sn-glycerol 3-phosphate + Water → Glycerol 3-phosphate + proton + Hexadecenoate (n-C16:1) | cytosol | 3.1.1.5 | MQI_RS11405 or MQI_RS13655 | -
glycerol-3-phosphate acyltransferase (C18:0) | Glycerol 3-phosphate + Octadecanoyl-ACP (n-C18:0ACP) → 1-octadecanoyl-sn-glycerol 3-phosphate + acyl carrier protein | cytosol | 2.3.1.15 | MQI_RS11040 and MQI_RS11665 | -
1-octadecanoyl-sn-glycerol 3-phosphate O-acyltransferase (n-C18:0) | 1-octadecanoyl-sn-glycerol 3-phosphate + Octadecanoyl-ACP (n-C18:0ACP) → acyl carrier protein + 1,2-dioctadecanoyl-sn-glycerol 3-phosphate | cytosol | 2.3.1.51 | MQI_RS13470 | -
Phosphatidate phosphatase (n-C18:0) | Water + 1,2-dioctadecanoyl-sn-glycerol 3-phosphate → 1,2-Diacyl-sn-glycerol (dioctadecanoyl, n-C18:0) + hydrogenphosphate | cytosol | 3.1.3.4 | - | -
diacylglycerol kinase (n-C18:0) | 1,2-Diacyl-sn-glycerol (dioctadecanoyl, n-C18:0) + ATP → ADP + proton + 1,2-dioctadecanoyl-sn-glycerol 3-phosphate | cytosol | 2.7.1.107 | MQI_RS12740 | -
Lysophospholipase L1 (2-acylglycerophosphotidate, n-C18:0) | 1-octadecanoyl-sn-glycerol 3-phosphate + Water → Glycerol 3-phosphate + proton + octadecanoate (n-C18:0) | cytosol | 3.1.1.5 | MQI_RS11405 or MQI_RS13655 | -
glycerol-3-phosphate acyltransferase (C18:1) | Glycerol 3-phosphate + cis-octadec-11-enoyl-[acyl-carrier protein] (n-C18:1) → 1-octadec-11-enoyl-sn-glycerol 3-phosphate + acyl carrier protein | cytosol | 2.3.1.15 | MQI_RS11665 and MQI_RS11040 | -
1-octadec-7-enoyl-sn-glycerol 3-phosphate O-acyltransferase (n-C18:1) | 1-octadec-11-enoyl-sn-glycerol 3-phosphate + cis-octadec-11-enoyl-[acyl-carrier protein] (n-C18:1) → acyl carrier protein + 1,2-dioctadec-11-enoyl-sn-glycerol 3-phosphate | cytosol | 2.3.1.51 | MQI_RS13470 | -
CDP-diacylglycerol synthetase (n-C18:1) | CTP + proton + 1,2-dioctadec-11-enoyl-sn-glycerol 3-phosphate → CDP-1,2-dioctadec-11-enoylglycerol + Diphosphate | cytosol | 2.7.7.41 | MQI_RS11205 | -
Phosphatidylglycerol synthase (n-C18:1) | CDP-1,2-dioctadec-11-enoylglycerol + Glycerol 3-phosphate → CMP + proton + Phosphatidylglycerophosphate (dioctadec-11-enoyl, n-C18:1) | cytosol | 2.7.8.5 | MQI_RS11315 | -
Lysophospholipase L1 (2-acylglycerophosphotidate, n-C18:1) | 1-octadec-11-enoyl-sn-glycerol 3-phosphate + Water → Glycerol 3-phosphate + proton + octadecenoate (n-C18:1) | cytosol | 3.1.1.5 | MQI_RS11405 or MQI_RS13655 | -
anteisopentadecanoyl-glycerol-3-phosphate O-acyltransferase | fa4coa,Anteiso-C15:0 CoA Anteisopentadecanoyl-CoA + Glycerol 3-phosphate + proton → 1-anteisopentadecanoyl-sn-glycerol 3-phosphate (12-methyl-tetradecanoyl, anteiso-C15) + Coenzyme A | cytosol | 2.3.1.15 | MQI_RS11040 and MQI_RS11665 | -
anteisopentadecanoyl-1-acylglycerol-3-phosphate O-acyltransferase | 1-anteisopentadecanoyl-sn-glycerol 3-phosphate (12-methyl-tetradecanoyl, anteiso-C15) + fa4coa,Anteiso-C15:0 CoA Anteisopentadecanoyl-CoA → Coenzyme A + proton + 1,2-dianteisopentadecanoyl-sn-glycerol 3-phosphate (12-methyl-tetradecanoyl, anteiso-C15) | cytosol | 2.3.1.51 | MQI_RS13470 | -
anteisopentadecanoyl-phosphatidate cytidylyltransferase | CTP + proton + 1,2-dianteisopentadecanoyl-sn-glycerol 3-phosphate (12-methyl-tetradecanoyl, anteiso-C15) → CDP-1,2-dianteisopentadecanoylglycerol (12-methyl-tetradecanoyl, anteiso-C15) + Diphosphate | cytosol | 2.7.7.41 | MQI_RS11205 | -
anteisopentadecanoyl-CDPdiacylglycerolsn-glycerol-3-phosphate 3-phosphatidyltransferase | CDP-1,2-dianteisopentadecanoylglycerol (12-methyl-tetradecanoyl, anteiso-C15) + Glycerol 3-phosphate → CMP + proton + Phosphatidylglycerophosphate (12-methyl-tetradecanoyl, anteiso-C15) | cytosol | 2.7.8.5 | MQI_RS11315 | -
anteisoheptadecanoyl-glycerol-3-phosphate O-acyltransferase | fa12coa,Anteiso-C17:0 CoA Anteisoheptadecanoyl-CoA + Glycerol 3-phosphate → 1-anteisoheptadecanoyl-sn-glycerol 3-phosphate (14-methyl-hexadecanoyl, anteiso-C17) + Coenzyme A | cytosol | 2.3.1.15 | MQI_RS11040 and MQI_RS11665 | -
anteisoheptadecanoyl-1-acylglycerol-3-phosphate O-acyltransferase | 1-anteisoheptadecanoyl-sn-glycerol 3-phosphate (14-methyl-hexadecanoyl, anteiso-C17) + fa12coa,Anteiso-C17:0 CoA Anteisoheptadecanoyl-CoA → Coenzyme A + 1,2-dianteisoheptadecanoyl-sn-glycerol 3-phosphate (14-methyl-hexadecanoyl, anteiso-C17) | cytosol | 2.3.1.51 | MQI_RS13470 | -
anteisoheptadecanoyl-phosphatidate cytidylyltransferase | CTP + proton + 1,2-dianteisoheptadecanoyl-sn-glycerol 3-phosphate (14-methyl-hexadecanoyl, anteiso-C17) → CDP-1,2-dianteisoheptadecanoylglycerol (14-methyl-hexadecanoyl, anteiso-C17) + Diphosphate | cytosol | 2.7.7.41 | MQI_RS11205 | -
anteisoheptadecanoyl-CDPdiacylglycerolsn-glycerol-3-phosphate 3-phosphatidyltransferase | CDP-1,2-dianteisoheptadecanoylglycerol (14-methyl-hexadecanoyl, anteiso-C17) + Glycerol 3-phosphate → CMP + proton + Phosphatidylglycerophosphate (14-methyl-hexadecanoyl, anteiso-C17) | cytosol | 2.7.8.5 | MQI_RS11315 | -
anteisoheptadecanoyl-Phosphatidylglycerophosphate phosphohydrolase | Water + Phosphatidylglycerophosphate (14-methyl-hexadecanoyl, anteiso-C17) → Phosphatidylglycerol (14-methyl-hexadecanoyl, anteiso-C17) + hydrogenphosphate | cytosol | 3.1.3.27 | - | -
anteisoheptadecanoyl-CDPdiacylglycerol-serine O-phosphatidyltransferase | CDP-1,2-dianteisoheptadecanoylglycerol (14-methyl-hexadecanoyl, anteiso-C17) + L-serine → CMP + proton + Phosphatidylserine (14-methyl-hexadecanoyl, anteiso-C17) | cytosol | 2.7.8.8 | - | -
anteisoheptadecanoyl-phosphatidylserine decarboxylase | proton + Phosphatidylserine (14-methyl-hexadecanoyl, anteiso-C17) → Carbon dioxide + Phosphatidylethanolamine (14-methyl-hexadecanoyl, anteiso-C17) | cytosol | 4.1.1.65 | - | -
anteisoheptadecanoyl-phosphatidic acid phosphatase | Water + 1,2-dianteisoheptadecanoyl-sn-glycerol 3-phosphate (14-methyl-hexadecanoyl, anteiso-C17) → 1,2-Dianteisoheptadecanoyl-sn-glycerol + hydrogenphosphate | cytosol | 3.1.3.4 | - | -
anteisoheptadecanoyl-UDP-glucosyltransferase (monoglucosyl) | 1,2-Dianteisoheptadecanoyl-sn-glycerol + UDPglucose ⇌ proton + Monoglucosyl-1,2 dianteisoheptadecanoylglycerol + UDP | cytosol | - | MQI_RS09960 | -
anteisoheptadecanoyl-UDP-glucosyltransferase (diglucosyl) | Monoglucosyl-1,2 dianteisoheptadecanoylglycerol + UDPglucose ⇌ Diglucosyl-1,2 dianteisoheptadecanoylglycerol + proton + UDP | cytosol | - | MQI_RS09960 | -
anteisoheptadecanoyl-Diacylglycerol kinase | 1,2-Dianteisoheptadecanoyl-sn-glycerol + ATP → ADP + proton + 1,2-dianteisoheptadecanoyl-sn-glycerol 3-phosphate (14-methyl-hexadecanoyl, anteiso-C17) | cytosol | 2.7.1.107 | MQI_RS12740 | -
isotetradecanoyl-glycerol-3-phosphate O-acyltransferase | Glycerol 3-phosphate + proton + fa1coa,Iso-C14:0 CoA Isotetradecanoyl-CoA → 1-isotetradecanoyl-sn-glycerol 3-phosphate (12-methyl-tridecanoyl, iso-C14) + Coenzyme A | cytosol | 2.3.1.15 | MQI_RS11665 and MQI_RS11040 | -
isotetradecanoyl-1-acylglycerol-3-phosphate O-acyltransferase | 1-isotetradecanoyl-sn-glycerol 3-phosphate (12-methyl-tridecanoyl, iso-C14) + fa1coa,Iso-C14:0 CoA Isotetradecanoyl-CoA → Coenzyme A + proton + 1,2-diisotetradecanoyl-sn-glycerol 3-phosphate (12-methyl-tridecanoyl, iso-C14) | cytosol | 2.3.1.51 | MQI_RS13470 | -
isotetradecanoyl-phosphatidate cytidylyltransferase | CTP + proton + 1,2-diisotetradecanoyl-sn-glycerol 3-phosphate (12-methyl-tridecanoyl, iso-C14) → CDP-1,2-diisotetradecanoylglycerol (12-methyl-tridecanoyl, iso-C14) + Diphosphate | cytosol | 2.7.7.41 | MQI_RS11205 | -
isotetradecanoyl-CDPdiacylglycerolsn-glycerol-3-phosphate 3-phosphatidyltransferase | CDP-1,2-diisotetradecanoylglycerol (12-methyl-tridecanoyl, iso-C14) + Glycerol 3-phosphate → CMP + proton + Phosphatidylglycerophosphate (12-methyltridecanoyl, iso-C14) | cytosol | 2.7.8.5 | MQI_RS11315 | -
isopentadecanoyl-glycerol-3-phosphate O-acyltransferase | Glycerol 3-phosphate + proton + fa3coa,Iso-C15:0 CoA Isopentadecanoyl-CoA → 1-isopentadecanoyl-sn-glycerol 3-phosphate (13-methyl-tetradecanoyl, iso-C15) + Coenzyme A | cytosol | 2.3.1.15 | MQI_RS11040 and MQI_RS11665 | -
isopentadecanoyl-1-acylglycerol-3-phosphate O-acyltransferase | 1-isopentadecanoyl-sn-glycerol 3-phosphate (13-methyl-tetradecanoyl, iso-C15) + fa3coa,Iso-C15:0 CoA Isopentadecanoyl-CoA → Coenzyme A + proton + 1,2-diisopentadecanoyl-sn-glycerol 3-phosphate (13-methyl-tetradecanoyl, iso-C15) | cytosol | 2.3.1.51 | MQI_RS13470 | -
isopentadecanoyl-phosphatidate cytidylyltransferase | CTP + proton + 1,2-diisopentadecanoyl-sn-glycerol 3-phosphate (13-methyl-tetradecanoyl, iso-C15) → CDP-1,2-diisopentadecanoylglycerol (13-methyl-tetradecanoyl, iso-C15) + Diphosphate | cytosol | 2.7.7.41 | MQI_RS11205 | -
isopentadecanoyl-CDPdiacylglycerolsn-glycerol-3-phosphate 3-phosphatidyltransferase | CDP-1,2-diisopentadecanoylglycerol (13-methyl-tetradecanoyl, iso-C15) + Glycerol 3-phosphate → CMP + proton + Phosphatidylglycerophosphate (13-methyltetradecanoyl, iso-C15) | cytosol | 2.7.8.5 | MQI_RS11315 | -
isohexadecanoyl-glycerol-3-phosphate O-acyltransferase | Glycerol 3-phosphate + proton + fa6coa,Iso-C16:0 CoA Isohexadecanoyl-CoA → 1-isohexadecanoyl-sn-glycerol 3-phosphate (14-methyl-pentadecanoyl, iso-C16) + Coenzyme A | cytosol | 2.3.1.15 | MQI_RS11040 and MQI_RS11665 | -
isohexadecanoyl-1-acylglycerol-3-phosphate O-acyltransferase | 1-isohexadecanoyl-sn-glycerol 3-phosphate (14-methyl-pentadecanoyl, iso-C16) + fa6coa,Iso-C16:0 CoA Isohexadecanoyl-CoA → Coenzyme A + proton + 1,2-diisohexadecanoyl-sn-glycerol 3-phosphate (14-methyl-pentadecanoyl, iso-C16) | cytosol | 2.3.1.51 | MQI_RS13470 | -
isohexadecanoyl-phosphatidate cytidylyltransferase | CTP + proton + 1,2-diisohexadecanoyl-sn-glycerol 3-phosphate (14-methyl-pentadecanoyl, iso-C16) → CDP-1,2-diisohexadecanoylglycerol (14-methyl-pentadecanoyl, iso-C16) + Diphosphate | cytosol | 2.7.7.41 | MQI_RS11205 | -
isohexadecanoyl-CDPdiacylglycerolsn-glycerol-3-phosphate 3-phosphatidyltransferase | CDP-1,2-diisohexadecanoylglycerol (14-methyl-pentadecanoyl, iso-C16) + Glycerol 3-phosphate → CMP + proton + Phosphatidylglycerophosphate (14-methylpentadecanoyl, iso-C16) | cytosol | 2.7.8.5 | MQI_RS11315 | -
isoheptadecanoyl-glycerol-3-phosphate O-acyltransferase | Glycerol 3-phosphate + fa11coa, Iso-C17:0 CoA Isoheptadecanoyl-CoA → 1-isoheptadecanoyl-sn-glycerol 3-phosphate (15-methyl-hexadecanoyl, iso-C17) + Coenzyme A | cytosol | 2.3.1.15 | MQI_RS11040 and MQI_RS11665 | -
isoheptadecanoyl-1-acylglycerol-3-phosphate O-acyltransferase | 1-isoheptadecanoyl-sn-glycerol 3-phosphate (15-methyl-hexadecanoyl, iso-C17) + fa11coa, Iso-C17:0 CoA Isoheptadecanoyl-CoA → Coenzyme A + 1,2-diisoheptadecanoyl-sn-glycerol 3-phosphate (15-methyl-hexadecanoyl, iso-C17) | cytosol | 2.3.1.51 | MQI_RS13470 | -
isoheptadecanoyl-phosphatidate cytidylyltransferase | CTP + proton + 1,2-diisoheptadecanoyl-sn-glycerol 3-phosphate (15-methyl-hexadecanoyl, iso-C17) → CDP-1,2-diisoheptadecanoylglycerol (15-methyl-hexadecanoyl, iso-C17) + Diphosphate | cytosol | 2.7.7.41 | MQI_RS11205 | -
isoheptadecanoyl-CDPdiacylglycerolsn-glycerol-3-phosphate 3-phosphatidyltransferase | CDP-1,2-diisoheptadecanoylglycerol (15-methyl-hexadecanoyl, iso-C17) + Glycerol 3-phosphate → CMP + proton + Phosphatidylglycerophosphate (15-methyl-hexadecanoyl, iso-C17) | cytosol | 2.7.8.5 | MQI_RS11315 | -
isoheptadecanoyl-Phosphatidylglycerophosphate phosphohydrolase | Water + Phosphatidylglycerophosphate (15-methyl-hexadecanoyl, iso-C17) → Phosphatidylglycerol (15-methyl-hexadecanoyl, iso-C17) + hydrogenphosphate | cytosol | 3.1.3.27 | - | -
isoheptadecanoyl-CDPdiacylglycerol-serine O-phosphatidyltransferase | CDP-1,2-diisoheptadecanoylglycerol (15-methyl-hexadecanoyl, iso-C17) + L-serine → CMP + proton + Phosphatidylserine (15-methyl-hexadecanoyl, iso-C17) | cytosol | 2.7.8.8 | - | -
isoheptadecanoyl-phosphatidylserine decarboxylase | proton + Phosphatidylserine (15-methyl-hexadecanoyl, iso-C17) → Carbon dioxide + Phosphatidylethanolamine (15-methyl-hexadecanoyl, iso-C17) | cytosol | 4.1.1.65 | - | -
isoheptadecanoyl-phosphatidic acid phosphatase | Water + 1,2-diisoheptadecanoyl-sn-glycerol 3-phosphate (15-methyl-hexadecanoyl, iso-C17) → 1,2-Diisoheptadecanoyl-sn-glycerol + hydrogenphosphate | cytosol | 3.1.3.4 | - | -
isoheptadecanoyl-Diacylglycerol kinase | 1,2-Diisoheptadecanoyl-sn-glycerol + ATP → ADP + proton + 1,2-diisoheptadecanoyl-sn-glycerol 3-phosphate (15-methyl-hexadecanoyl, iso-C17) | cytosol | 2.7.1.107 | MQI_RS12740 | -
glycerol-3-phosphate cytidylyltransferase | CTP + Glycerol 3-phosphate + proton → CDPglycerol + Diphosphate | cytosol | 2.7.7.39 | MQI_RS08425 | -
Glycerol-3-Phosphate Dehydrogenase (NAD) | Glycerol 3-phosphate + Nicotinamide adenine dinucleotide ⇌ Dihydroxyacetone phosphate + proton + Nicotinamide adenine dinucleotide - reduced | cytosol | 1.1.1.94 | MQI_RS12255 | -
Alkaline Phosphatase | Dihydroxyacetone phosphate + Water → glycerone + hydrogenphosphate | cytosol | 3.1.3.1 | MQI_RS18015 | -
glycerol-3-phosphate dehydrogenase (NADP) | Glycerol 3-phosphate + Nicotinamide adenine dinucleotide phosphate → Dihydroxyacetone phosphate + proton + Nicotinamide adenine dinucleotide phosphate - reduced | cytosol | 1.1.1.94 | MQI_RS12255 | -
glycerol-3-phosphate dehydrogenase (ubiquinone-8) | Glycerol 3-phosphate + Ubiquinone-8 → Dihydroxyacetone phosphate + Ubiquinol-8 | cytosol | 1.1.99.5 | MQI_RS11400 | -
glycerol-3-phosphate dehydrogenase (menaquinone-8) | Glycerol 3-phosphate + Menaquinone 8 → Dihydroxyacetone phosphate + Menaquinol 8 | cytosol | 1.1.99.5 | MQI_RS11400 | -
glycerol-3-phosphate dehydrogenase (demethylmenaquinone-8) | 2-Demethylmenaquinone 8 + Glycerol 3-phosphate → 2-Demethylmenaquinol 8 + Dihydroxyacetone phosphate | cytosol | 1.1.99.5 | MQI_RS11400 | -
glycerol 3 phosphate dehydrogenase FAD irreversible | Flavin adenine dinucleotide oxidized + Glycerol 3-phosphate → Dihydroxyacetone phosphate + Flavin adenine dinucleotide reduced | cytosol | - | MQI_RS11400 | -
Phosphatidylserine syntase (n-C18:0) | CDP-1,2-dioctadecanoylglycerol + L-serine → CMP + proton + phosphatidylserine (dioctadecanoyl, n-C18:0) | cytosol | 2.7.8.8 | - | -
Phosphatidylserine decarboxylase (n-C18:0) | proton + phosphatidylserine (dioctadecanoyl, n-C18:0) → Carbon dioxide + phosphatidylethanolamine (dioctadecanoyl, n-C18:0) | cytosol | 4.1.1.65 | - | -
anteisopentadecanoyl-UDP-glucosyltransferase (monoglucosyl) | 1,2-Dianteisopentadecanoyl-sn-glycerol + UDPglucose ⇌ proton + Monoglucosyl-1,2 dianteisopentadecanoylglycerol + UDP | cytosol | - | MQI_RS09960 | -
anteisopentadecanoyl-UDP-glucosyltransferase (diglucosyl) | Monoglucosyl-1,2 dianteisopentadecanoylglycerol + UDPglucose ⇌ Diglucosyl-1,2 dianteisopentadecanoylglycerol + proton + UDP | cytosol | - | MQI_RS09960 | -
6-carboxyhexanoate-CoA ligase | ATP + Coenzyme A + Pimelate → AMP + Pimeloyl-CoA + Diphosphate | cytosol | 6.2.1.14 | - | -
diacylglycerol kinase (n-C12:0) | 1,2-Diacyl-sn-glycerol (didodecanoyl, n-C12:0) + ATP → ADP + proton + 1,2-didodecanoyl-sn-glycerol 3-phosphate | cytosol | 2.7.1.107 | MQI_RS12740 | -
diacylglycerol kinase (n-C14:0) | 1,2-Diacyl-sn-glycerol (ditetradecanoyl, n-C14:0) + ATP → ADP + proton + 1,2-ditetradecanoyl-sn-glycerol 3-phosphate | cytosol | 2.7.1.107 | MQI_RS12740 | -
diacylglycerol kinase (n-C14:1) | 1,2-Diacyl-sn-glycerol (ditetradec-7-enoyl, n-C14:1) + ATP → ADP + proton + 1,2-ditetradec-7-enoyl-sn-glycerol 3-phosphate | cytosol | 2.7.1.107 | MQI_RS12740 | -
diacylglycerol kinase (n-C16:0) | 1,2-Diacyl-sn-glycerol (dihexadecanoyl, n-C16:0) + ATP → ADP + proton + 1,2-dihexadecanoyl-sn-glycerol 3-phosphate | cytosol | 2.7.1.107 | MQI_RS12740 | -
diacylglycerol kinase (n-C16:1) | 1,2-Diacyl-sn-glycerol (dihexadec-9-enoyl, n-C16:1) + ATP → ADP + proton + 1,2-dihexadec-9-enoyl-sn-glycerol 3-phosphate | cytosol | 2.7.1.107 | MQI_RS12740 | -
diacylglycerol kinase (n-C18:1) | 1,2-Diacyl-sn-glycerol (dioctadec-11-enoyl, n-C18:1) + ATP → ADP + proton + 1,2-dioctadec-11-enoyl-sn-glycerol 3-phosphate | cytosol | 2.7.1.107 | MQI_RS12740 | -
Glycerophosphodiester Phosphodiesterase (Glycerophosphocholine) | sn-Glycero-3-phosphocholine + Water → Choline + Glycerol 3-phosphate + proton | cytosol | 3.1.4.2, 3.1.4.46 | (MQI_RS05585 or MQI_RS10455) or (MQI_RS06480 or MQI_RS13440 or MQI_RS09680) | -
anteisopentadecanoyl-Diacylglycerol kinase | 1,2-Dianteisopentadecanoyl-sn-glycerol + ATP → ADP + proton + 1,2-dianteisopentadecanoyl-sn-glycerol 3-phosphate (12-methyl-tetradecanoyl, anteiso-C15) | cytosol | 2.7.1.107 | MQI_RS12740 | -
isohexadecanoyl-Diacylglycerol kinase | 1,2-Diisohexadecanoyl-sn-glycerol + ATP → ADP + proton + 1,2-diisohexadecanoyl-sn-glycerol 3-phosphate (14-methyl-pentadecanoyl, iso-C16) | cytosol | 2.7.1.107 | MQI_RS12740 | -
isopentadecanoyl-Diacylglycerol kinase | 1,2-Diisopentadecanoyl-sn-glycerol + ATP → ADP + proton + 1,2-diisopentadecanoyl-sn-glycerol 3-phosphate (13-methyl-tetradecanoyl, iso-C15) | cytosol | 2.7.1.107 | MQI_RS12740 | -
isotetradecanoyl-Diacylglycerol kinase | 1,2-Diisotetradecanoyl-sn-glycerol + ATP → ADP + proton + 1,2-diisotetradecanoyl-sn-glycerol 3-phosphate (12-methyl-tridecanoyl, iso-C14) | cytosol | 2.7.1.107 | MQI_RS12740 | -
Lysophospholipase L1 (2-acylglycerophosphoethanolamine, n-C12:0) | 1-Acyl-sn-glycero-3-phosphoethanolamine (n-C12:0) + Water → laurate + sn-Glycero-3-phosphoethanolamine + proton | cytosol | 3.1.1.5 | MQI_RS11405 or MQI_RS13655 | -
Glycerophosphodiester phosphodiesterase (Glycerophosphoethanolamine) | sn-Glycero-3-phosphoethanolamine + Water → Ethanolamine + Glycerol 3-phosphate + proton | cytosol | 3.1.4.46 | (MQI_RS05585 or MQI_RS10455) or (MQI_RS13440 or MQI_RS06480 or MQI_RS09680) | -
Lysophospholipase L1 (2-acylglycerophosphoethanolamine, n-C14:0) | 1-Acyl-sn-glycero-3-phosphoethanolamine (n-C14:0) + Water → sn-Glycero-3-phosphoethanolamine + proton + tetradecanoate (n-C14:0) | cytosol | 3.1.1.5 | MQI_RS13655 or MQI_RS11405 | -
Lysophospholipase L1 (2-acylglycerophosphoethanolamine, n-C14:1) | 1-Acyl-sn-glycero-3-phosphoethanolamine (n-C14:1) + Water → sn-Glycero-3-phosphoethanolamine + proton + tetradecenoate (n-C14:1) | cytosol | 3.1.1.5 | MQI_RS11405 or MQI_RS13655 | -
Lysophospholipase L1 (2-acylglycerophosphoethanolamine, n-C16:0) | 1-Acyl-sn-glycero-3-phosphoethanolamine (n-C16:0) + Water → sn-Glycero-3-phosphoethanolamine + proton + Hexadecanoate (n-C16:0) | cytosol | 3.1.1.5 | MQI_RS11405 or MQI_RS13655 | -
Lysophospholipase L1 (2-acylglycerophosphoethanolamine, n-C16:1) | 1-Acyl-sn-glycero-3-phosphoethanolamine (n-C16:1) + Water → sn-Glycero-3-phosphoethanolamine + proton + Hexadecenoate (n-C16:1) | cytosol | 3.1.1.5 | MQI_RS11405 or MQI_RS13655 | -
Lysophospholipase L1 (2-acylglycerophosphoethanolamine, n-C18:0) | 1-Acyl-sn-glycero-3-phosphoethanolamine (n-C18:0) + Water → sn-Glycero-3-phosphoethanolamine + proton + octadecanoate (n-C18:0) | cytosol | 3.1.1.5 | MQI_RS13655 or MQI_RS11405 | -
Lysophospholipase L1 (2-acylglycerophosphoethanolamine, n-C18:1) | 1-Acyl-sn-glycero-3-phosphoethanolamine (n-C18:1) + Water → sn-Glycero-3-phosphoethanolamine + proton + octadecenoate (n-C18:1) | cytosol | 3.1.1.5 | MQI_RS11405 or MQI_RS13655 | -
Lysophospholipase L1 (2-acylglycerophosphoglycerol, n-C12:0) | 1-Acyl-sn-glycero-3-phosphoglycerol (n-C12:0) + Water → laurate + Glycerophosphoglycerol + proton | cytosol | 3.1.1.5 | MQI_RS11405 or MQI_RS13655 | -
Glycerophosphodiester phosphodiesterase (Glycerophosphoglycerol) | Glycerophosphoglycerol + Water → Glycerol 3-phosphate + Glycerol + proton | cytosol | 3.1.4.46 | (MQI_RS10455 or MQI_RS05585) or (MQI_RS09680 or MQI_RS13440 or MQI_RS06480) | -
Lysophospholipase L1 (2-acylglycerophosphoglycerol, n-C14:0) | 1-Acyl-sn-glycero-3-phosphoglycerol (n-C14:0) + Water → Glycerophosphoglycerol + proton + tetradecanoate (n-C14:0) | cytosol | 3.1.1.5 | MQI_RS11405 or MQI_RS13655 | -
Lysophospholipase L1 (2-acylglycerophosphoglycerol, n-C14:1) | 1-Acyl-sn-glycero-3-phosphoglycerol (n-C14:1) + Water → Glycerophosphoglycerol + proton + tetradecenoate (n-C14:1) | cytosol | 3.1.1.5 | MQI_RS11405 or MQI_RS13655 | -
Lysophospholipase L1 (2-acylglycerophosphoglycerol, n-C16:0) | 1-Acyl-sn-glycero-3-phosphoglycerol (n-C16:0) + Water → Glycerophosphoglycerol + proton + Hexadecanoate (n-C16:0) | cytosol | 3.1.1.5 | MQI_RS11405 or MQI_RS13655 | -
Lysophospholipase L1 (2-acylglycerophosphoglycerol, n-C16:1) | 1-Acyl-sn-glycero-3-phosphoglycerol (n-C16:1) + Water → Glycerophosphoglycerol + proton + Hexadecenoate (n-C16:1) | cytosol | 3.1.1.5 | MQI_RS13655 or MQI_RS11405 | -
Lysophospholipase L1 (2-acylglycerophosphoglycerol, n-C18:0) | 1-Acyl-sn-glycero-3-phosphoglycerol (n-C18:0) + Water → Glycerophosphoglycerol + proton + octadecanoate (n-C18:0) | cytosol | 3.1.1.5 | MQI_RS11405 or MQI_RS13655 | -
Lysophospholipase L1 (2-acylglycerophosphoglycerol, n-C18:1) | 1-Acyl-sn-glycero-3-phosphoglycerol (n-C18:1) + Water → Glycerophosphoglycerol + proton + octadecenoate (n-C18:1) | cytosol | 3.1.1.5 | MQI_RS13655 or MQI_RS11405 | -
Lysophospholipase L2 (2-acylglycerophosphotidate, n-C12:0) | 2-dodecanoyl-sn-glycerol 3-phosphate + Water → laurate + Glycerol 3-phosphate + 2 proton | cytosol | 3.1.1.5 | MQI_RS13655 or MQI_RS11405 | -
Lysophospholipase L2 (2-acylglycerophosphotidate, n-C14:0) | 2-tetradecanoyl-sn-glycerol 3-phosphate + Water → Glycerol 3-phosphate + 2 proton + tetradecanoate (n-C14:0) | cytosol | 3.1.1.5 | MQI_RS11405 or MQI_RS13655 | -
Lysophospholipase L2 (2-acylglycerophosphotidate, n-C14:1) | 2-tetradec-7-enoyl-sn-glycerol 3-phosphate + Water → Glycerol 3-phosphate + 2 proton + tetradecenoate (n-C14:1) | cytosol | 3.1.1.5 | MQI_RS11405 or MQI_RS13655 | -
Lysophospholipase L2 (2-acylglycerophosphotidate, n-C16:0) | 2-hexadecanoyl-sn-glycerol 3-phosphate + Water → Glycerol 3-phosphate + 2 proton + Hexadecanoate (n-C16:0) | cytosol | 3.1.1.5 | MQI_RS11405 or MQI_RS13655 | -
Lysophospholipase L2 (2-acylglycerophosphotidate, n-C16:1) | 2-hexadec-9-enoyl-sn-glycerol 3-phosphate + Water → Glycerol 3-phosphate + 2 proton + Hexadecenoate (n-C16:1) | cytosol | 3.1.1.5 | MQI_RS13655 or MQI_RS11405 | -
Lysophospholipase L2 (2-acylglycerophosphotidate, n-C18:0) | 2-octadecanoyl-sn-glycerol 3-phosphate + Water → Glycerol 3-phosphate + 2 proton + octadecanoate (n-C18:0) | cytosol | 3.1.1.5 | MQI_RS13655 or MQI_RS11405 | -
Lysophospholipase L2 (2-acylglycerophosphotidate, n-C18:1) | 2-octadec-11-enoyl-sn-glycerol 3-phosphate + Water → Glycerol 3-phosphate + 2 proton + octadecenoate (n-C18:1) | cytosol | 3.1.1.5 | MQI_RS11405 or MQI_RS13655 | -
Lysophospholipase L2 (2-acylglycerophosphoethanolamine, n-C12:0) | 2-Acyl-sn-glycero-3-phosphoethanolamine (n-C12:0) + Water → laurate + sn-Glycero-3-phosphoethanolamine + proton | cytosol | 3.1.1.5 | MQI_RS11405 or MQI_RS13655 | -
Lysophospholipase L2 (2-acylglycerophosphoethanolamine, n-C14:0) | 2-Acyl-sn-glycero-3-phosphoethanolamine (n-C14:0) + Water → sn-Glycero-3-phosphoethanolamine + proton + tetradecanoate (n-C14:0) | cytosol | 3.1.1.5 | MQI_RS13655 or MQI_RS11405 | -
Lysophospholipase L2 (2-acylglycerophosphoethanolamine, n-C14:1) | 2-Acyl-sn-glycero-3-phosphoethanolamine (n-C14:1) + Water → sn-Glycero-3-phosphoethanolamine + proton + tetradecenoate (n-C14:1) | cytosol | 3.1.1.5 | MQI_RS13655 or MQI_RS11405 | -
Lysophospholipase L2 (2-acylglycerophosphoethanolamine, n-C16:0) | 2-Acyl-sn-glycero-3-phosphoethanolamine (n-C16:0) + Water → sn-Glycero-3-phosphoethanolamine + proton + Hexadecanoate (n-C16:0) | cytosol | 3.1.1.5 | MQI_RS11405 or MQI_RS13655 | -
Lysophospholipase L2 (2-acylglycerophosphoethanolamine, n-C16:1) | 2-Acyl-sn-glycero-3-phosphoethanolamine (n-C16:1) + Water → sn-Glycero-3-phosphoethanolamine + proton + Hexadecenoate (n-C16:1) | cytosol | 3.1.1.5 | MQI_RS11405 or MQI_RS13655 | -
Lysophospholipase L2 (2-acylglycerophosphoethanolamine, n-C18:0) | 2-Acyl-sn-glycero-3-phosphoethanolamine (n-C18:0) + Water → sn-Glycero-3-phosphoethanolamine + proton + octadecanoate (n-C18:0) | cytosol | 3.1.1.5 | MQI_RS11405 or MQI_RS13655 | -
Lysophospholipase L2 (2-acylglycerophosphoethanolamine, n-C18:1) | 2-Acyl-sn-glycero-3-phosphoethanolamine (n-C18:1) + Water → sn-Glycero-3-phosphoethanolamine + proton + octadecenoate (n-C18:1) | cytosol | 3.1.1.5 | MQI_RS13655 or MQI_RS11405 | -
Lysophospholipase L2 (2-acylglycerophosphoglycerol, n-C12:0) | 2-Acyl-sn-glycero-3-phosphoglycerol (n-C12:0) + Water → laurate + Glycerophosphoglycerol + proton | cytosol | 3.1.1.5 | MQI_RS11405 or MQI_RS13655 | -
Lysophospholipase L2 (2-acylglycerophosphoglycerol, n-C14:0) | 2-Acyl-sn-glycero-3-phosphoglycerol (n-C14:0) + Water → Glycerophosphoglycerol + proton + tetradecanoate (n-C14:0) | cytosol | 3.1.1.5 | MQI_RS13655 or MQI_RS11405 | -
Lysophospholipase L2 (2-acylglycerophosphoglycerol, n-C14:1) | 2-Acyl-sn-glycero-3-phosphoglycerol (n-C14:1) + Water → Glycerophosphoglycerol + proton + tetradecenoate (n-C14:1) | cytosol | 3.1.1.5 | MQI_RS13655 or MQI_RS11405 | -
Lysophospholipase L2 (2-acylglycerophosphoglycerol, n-C16:0) | 2-Acyl-sn-glycero-3-phosphoglycerol (n-C16:0) + Water → Glycerophosphoglycerol + proton + Hexadecanoate (n-C16:0) | cytosol | 3.1.1.5 | MQI_RS13655 or MQI_RS11405 | -
Lysophospholipase L2 (2-acylglycerophosphoglycerol, n-C16:1) | 2-Acyl-sn-glycero-3-phosphoglycerol (n-C16:1) + Water → Glycerophosphoglycerol + proton + Hexadecenoate (n-C16:1) | cytosol | 3.1.1.5 | MQI_RS11405 or MQI_RS13655 | -
Lysophospholipase L2 (2-acylglycerophosphoglycerol, n-C18:0) | 2-Acyl-sn-glycero-3-phosphoglycerol (n-C18:0) + Water → Glycerophosphoglycerol + proton + octadecanoate (n-C18:0) | cytosol | 3.1.1.5 | MQI_RS11405 or MQI_RS13655 | -
Lysophospholipase L2 (2-acylglycerophosphoglycerol, n-C18:1) | 2-Acyl-sn-glycero-3-phosphoglycerol (n-C18:1) + Water → Glycerophosphoglycerol + proton + octadecenoate (n-C18:1) | cytosol | 3.1.1.5 | MQI_RS13655 or MQI_RS11405 | -

Subsystem: Glycerophospholipid metabolism